seed:Heme and Siroheme Biosynthesis/Glutamate to Aminolevulinate in Pseudomonas putida KT2440
Subsystem of Pseudomonas putida KT2440 (brsynth/rptools), a genome-scale metabolic model of Pseudomonas putida KT2440. It holds 14 reactions and 12 genes.

reaction | equation | compartment | EC | gene rule | PMID
RA7908584 | 4 H(+) + uroporphyrinogen I -> 4 CO2 + coproporphyrinogen I | cytoplasm | 4.1.1.37 | DCUP_PSEPK | -
R1D4F4F2 | H(+) + NADPH + Glu-tRNA(Glu) -> (S)-4-amino-5-oxopentanoate + NADP(+) + tRNA(Glu) | cytoplasm | 1.2.1.70 | HEM1_PSEPK | -
R8B9B0F03 | (S)-4-amino-5-oxopentanoate -> 5-aminolevulinate | cytoplasm | 5.4.3.8 | GSA_PSEPK | -
RBC32739D | 2 5-aminolevulinate -> H(+) + 2 H2O + porphobilinogen | cytoplasm | 4.2.1.24 | Q88HN1_PSEPK or Q88IT6_PSEPK | -
R1F7067FD | H2O + 4 porphobilinogen -> 4 NH4(+) + preuroporphyrinogen(8-) | cytoplasm | 2.5.1.61, 4.3.1.8 | HEM3_PSEPK | -
R40D1D1F | preuroporphyrinogen(8-) -> H2O + uroporphyrinogen III | cytoplasm | 4.2.1.75 | Q88RE4_PSEPK | -
R4799A1CC | 4 H(+) + uroporphyrinogen III -> 4 CO2 + coproporphyrinogen III | cytoplasm | 4.1.1.37 | DCUP_PSEPK | -
R8C29940F | 2 S-adenosyl-L-methionine + coproporphyrinogen III -> 2 CO2 + 2 5'-deoxyadenosine + protoporphyrinogen IX + 2 L-methionine | cytoplasm | 1.3.98.3, 1.3.99.22 | Q88F35_PSEPK | -
R585D4905 | 2 protoporphyrinogen IX + 3 O2 -> 6 H2O + 2 protoporphyrin IX | cytoplasm | 1.3.3.4 | - | -
RE7CA1416 | 2 H(+) + O2 + coproporphyrinogen III -> 2 CO2 + 2 H2O + protoporphyrinogen IX | cytoplasm | 1.3.3.3 | HEM6_PSEPK | -
RC2158FA0 | 2 S-adenosyl-L-methionine + uroporphyrinogen III -> H(+) + 2 S-adenosyl-L-homocysteine + precorrin-2 | cytoplasm | 2.1.1.107 | CYSG_PSEPK or Q88L45_PSEPK | -
RC5502FE5 | precorrin-2 + NAD(+) -> 2 H(+) + NADH + sirohydrochlorin | cytoplasm | 1.3.1.76 | CYSG_PSEPK | -
RA52020E4 | Fe(2+) + sirohydrochlorin -> 2 H(+) + siroheme | cytoplasm | 4.99.1.4 | CYSG_PSEPK | -
RB9D38C7E | ATP + L-glutamate + tRNA(Glu) -> diphosphate + AMP + Glu-tRNA(Glu) | cytoplasm | 6.1.1.17, 6.1.1.24 | SYE_PSEPK | -